One subsystem of L_acidophilus (behzadk/ParaGEM), a genome-scale metabolic model of an organism or community that the file does not name: 8 reactions and 4 genes.
The model file names no subsystems; reactions are grouped by the subsystem or pathway that their identifiers have in BiGG, VMH, KEGG or MetaCyc, so a group may be only a fragment of its pathway.

reaction | equation | compartment | EC | gene rule | PMID
Lipoteichoic acid synthesis  n24   linked  glucose substituted | 2400 UDPglucose + 2400 CDPglycerol + Diglucosyl 1 2 diacylglycerol → 2400 CMP + 4800 H+ + 2400 UDP + Lipoteichoic acid n24 linked glucose substituted | cytosol | - | - | -
Lipoteichoic acid synthesis  n24   linked  N acetylglucosamine substituted | 2400 UDP-N-acetyl-D-glucosamine + 2400 CDPglycerol + Diglucosyl 1 2 diacylglycerol → 2400 CMP + 4800 H+ + 2400 UDP + Lipoteichoic acid n24 linked N acetyl D glucosamine | cytosol | - | - | -
Lipoteichoic acid synthesis  n24   unliked  D alanine substituted | 2400 D-Alanine + 2400 ATP + 2400 H2O + 2400 CDPglycerol + Diglucosyl 1 2 diacylglycerol → 2400 AMP + 2400 CMP + 4800 H+ + 2400 Diphosphate + Lipoteichoic acid n24 linked D alanine substituted | cytosol | - | AAV43720_1 and AAV43721_1 and AAV43722_1 and AAV43723_1 | -
Lipoteichoic acid synthesis  n24   linked  unsubstituted | 2400 CDPglycerol + Diglucosyl 1 2 diacylglycerol → 2400 CMP + 2400 H+ + Lipoteichoic acid n24 linked unsubstituted | cytosol | - | - | -
Peptidoglycan subunit synthesis | Undecaprenyl-diphospho-N-acetylmuramoyl-(N-acetylglucosamine)-L-ala-D-glu-meso-2,6-diaminopimeloyl-D-ala-D-ala → H+ + Undecaprenyl diphosphate + Peptidoglycan subunit of Bacillus subtilis | cytosol | - | - | -
Glycerol teichoic acid  n45   unlinked  unsubstituted | UDP-N-acetyl-D-glucosamine + UDP-N-acetyl-D-mannosamine + 45 CDPglycerol → 45 CMP + 46 H+ + UDP + UMP + Glycerol teichoic acid n45 unlinked unsubstituted | cytosol | - | - | -
Glycerol teichoic acid  n45   unlinked  D ala substituted | 45 D-Alanine + 45 ATP + 45 H2O + UDP-N-acetyl-D-glucosamine + UDP-N-acetyl-D-mannosamine + 45 CDPglycerol → 45 AMP + 45 CMP + 91 H+ + 45 Diphosphate + UDP + UMP + Glycerol teichoic acid n45 unlinked D ala substituted | cytosol | - | - | -
Glycerol teichoic acid  n45   unlinked  glucose substituted | H2O + UDP-N-acetyl-D-glucosamine + UDP-N-acetyl-D-mannosamine + 45 UDPglucose + 45 CDPglycerol → 45 CMP + 91 H+ + 46 UDP + UMP + Glycerol teichoic acid n45 unlinked glucose substituted | cytosol | - | - | -

Genes: AAV43720_1, AAV43721_1, AAV43722_1, AAV43723_1

Subsystem: Cell wall